Cardiolipin Biosynthesis CL(i-16:0/17:0/i-20:0/22:0) (SMP0237985, PW239732)

Organism: Homo sapiens
Category: Metabolite Pathway / Metabolic

Summary
Cardiolipin (CL) is an important component of the inner mitochondrial membrane where it constitutes about 20% of the total lipid composition. It is essential for the optimal function of numerous enzymes that are involved in mitochondrial energy metabolism (Wikipedia). Cardiolipin biosynthesis occurs mainly in the mitochondria, but there also exists an alternative synthesis route for CDP-diacylglycerol that takes place in the endoplasmic reticulum. This second route may supplement this pathway. All membrane-localized enzymes are coloured dark green in the image. First, dihydroxyacetone phosphate (or glycerone phosphate) from glycolysis is used by the cytosolic enzyme glycerol-3-phosphate dehydrogenase [NAD(+)] to synthesize sn-glycerol 3-phosphate. Second, the mitochondrial outer membrane enzyme glycerol-3-phosphate acyltransferase esterifies an acyl-group to the sn-1 position of sn-glycerol 3-phosphate to form 1-acyl-sn-glycerol 3-phosphate (lysophosphatidic acid or LPA). Third, the enzyme 1-acyl-sn-glycerol-3-phosphate acyltransferase converts LPA into phosphatidic acid (PA or 1,2-diacyl-sn-glycerol 3-phosphate) by esterifying an acyl-group to the sn-2 position of the glycerol backbone. PA is then transferred to the inner mitochondrial membrane to continue cardiolipin synthesis. Fourth, magnesium-dependent phosphatidate cytidylyltransferase catalyzes the conversion of PA into CDP-diacylglycerol. Fifth, CDP-diacylglycerol--glycerol-3-phosphate 3-phosphatidyltransferase synthesizes phosphatidylglycerophosphate (PGP). Sixth, phosphatidylglycerophosphatase and protein-tyrosine phosphatase dephosphorylates PGP to form phosphatidylglycerol (PG). Last, cardiolipin synthase catalyzes the synthesis of cardiolipin by transferring a phosphatidyl group from a second CDP-diacylglycerol to PG. It requires a divalent metal cation cofactor.

Proteins
Glycerol-3-phosphate dehydrogenase [NAD(+)], cytoplasmic (GPD1, P21695); 1-Acyl-sn-glycerol-3-phosphate acyltransferase epsilon (AGPAT5, Q9NUQ2); Phosphatidate cytidylyltransferase 2 (CDS2, O95674); CDP-diacylglycerol--glycerol-3-phosphate 3-phosphatidyltransferase, mitochondrial (PGS1, Q32NB8); Phosphatidylglycerophosphatase and protein-tyrosine phosphatase 1 (PTPMT1, Q8WUK0); Cardiolipin synthase (CRLS1, Q9UJA2); Glycerol-3-phosphate acyltransferase

Genes in the diagram
GPAM

Metabolites
Coenzyme A; Cytidine monophosphate; Cytidine triphosphate; Dihydroxyacetone phosphate; Glycerol 3-phosphate; Heptadecanoyl-CoA; Hydrogen Ion; Isohexadecanoyl-CoA; NAD; NADH; PG(16:0/16:0); Phosphate; Pyrophosphate; Water

Reactions among these elements
1. Dihydroxyacetone phosphate + NADH => Glycerol 3-phosphate + NAD; enzyme: Glycerol-3-phosphate dehydrogenase [NAD(+)], cytoplasmic (GPD1)

References
PMID 16678169, PMID 21173190, PMID 22409430, PMID 16460752, PMID 24549054, PMID 7772607, PMID 14702039, PMID 17974005